# Cardiolipin Biosynthesis CL(i-15:0/16:0/20:0/20:0) (PW237723)

Organism: Homo sapiens
Category: Metabolic

## Description
Cardiolipin (CL) is an important component of the inner mitochondrial membrane where it constitutes about 20% of the total lipid composition. It is essential for the optimal function of numerous enzymes that are involved in mitochondrial energy metabolism (Wikipedia). Cardiolipin biosynthesis occurs mainly in the mitochondria, but there also exists an alternative synthesis route for CDP-diacylglycerol that takes place in the endoplasmic reticulum. This second route may supplement this pathway. All membrane-localized enzymes are coloured dark green in the image. First, dihydroxyacetone phosphate (or glycerone phosphate) from glycolysis is used by the cytosolic enzyme glycerol-3-phosphate dehydrogenase [NAD(+)] to synthesize sn-glycerol 3-phosphate. Second, the mitochondrial outer membrane enzyme glycerol-3-phosphate acyltransferase esterifies an acyl-group to the sn-1 position of sn-glycerol 3-phosphate to form 1-acyl-sn-glycerol 3-phosphate (lysophosphatidic acid or LPA). Third, the enzyme 1-acyl-sn-glycerol-3-phosphate acyltransferase converts LPA into phosphatidic acid (PA or 1,2-diacyl-sn-glycerol 3-phosphate) by esterifying an acyl-group to the sn-2 position of the glycerol backbone. PA is then transferred to the inner mitochondrial membrane to continue cardiolipin synthesis. Fourth, magnesium-dependent phosphatidate cytidylyltransferase catalyzes the conversion of PA into CDP-diacylglycerol. Fifth, CDP-diacylglycerol--glycerol-3-phosphate 3-phosphatidyltransferase synthesizes phosphatidylglycerophosphate (PGP). Sixth, phosphatidylglycerophosphatase and protein-tyrosine phosphatase dephosphorylates PGP to form phosphatidylglycerol (PG). Last, cardiolipin synthase catalyzes the synthesis of cardiolipin by transferring a phosphatidyl group from a second CDP-diacylglycerol to PG. It requires a divalent metal cation cofactor.

## Proteins
Glycerol-3-phosphate dehydrogenase [NAD(+)], cytoplasmic (GPD1, P21695); 1-Acyl-sn-glycerol-3-phosphate acyltransferase epsilon (AGPAT5, Q9NUQ2); Phosphatidate cytidylyltransferase 2 (CDS2, O95674); CDP-diacylglycerol--glycerol-3-phosphate 3-phosphatidyltransferase, mitochondrial (PGS1, Q32NB8); Phosphatidylglycerophosphatase and protein-tyrosine phosphatase 1 (PTPMT1, Q8WUK0); Cardiolipin synthase (CRLS1, Q9UJA2); Glycerol-3-phosphate acyltransferase

## Genes in the diagram
GPAM

## Metabolites
CDP-DG(20:0/20:0); Coenzyme A; Cytidine monophosphate; Cytidine triphosphate; Dihydroxyacetone phosphate; Glycerol 3-phosphate; Hydrogen Ion; Isopentadecanoyl-CoA; LysoPA(i-15:0/0:0); NAD; NADH; PA(i-15:0/16:0); PG(16:0/16:0); Phosphate; Pyrophosphate; Water

## Reactions among these elements
1. Dihydroxyacetone phosphate + NADH => Glycerol 3-phosphate + NAD; catalyst: Glycerol-3-phosphate dehydrogenase [NAD(+)], cytoplasmic (GPD1)
2. Isopentadecanoyl-CoA + Glycerol 3-phosphate => Coenzyme A + LysoPA(i-15:0/0:0); catalyst: Glycerol-3-phosphate acyltransferase

## References
PMID 16678169, PMID 21173190, PMID 22409430, PMID 18238778, PMID 16460752